Integrated stress response (ISR) signaling pathway - Enterobacteriaceae bacterium bta3-1
KEGG pathway ebb04156
Organism: Enterobacteriaceae bacterium bta3-1 (Prokaryotes > Bacteria > Enterobacteria > unclassified Enterobacteriaceae)
Projected from a reference pathway through KEGG orthologs, so not all of it need apply to this organism.
Only part of this genome's gene assignments is listed here.
Class: Cellular Processes > Cell growth and death

## Genes
- dnaK (F652_2668): Chaperone protein DnaK [K04043]
- croEL (F652_3816): Heat shock protein 60 family chaperone GroEL [K04077; EC 5.6.1.7]
- htpR (F652_2220): molecular chaperone HtpG [K04079]
- chaC (F652_789): Cation transport protein ChaC [K07232; EC 4.3.2.7]
